Cholesterol metabolism in Homo sapiens (part 1 of 2)
Subsystem of matlab (sysbiolux/ISB705MetabolicNetworkModeling), a genome-scale metabolic model of Homo sapiens. It holds 242 reactions and 37 genes.

reaction | equation | compartment | EC | gene rule | PMID
Hydroxymethylglutaryl Coenzyme A Synthase (Ir) | Water + Acetyl Coenzyme A + Acetoacetyl Coenzyme A → Proton + Coenzyme A + Hydroxymethylglutaryl Coenzyme A | cytosol | 4.1.3.5 | HMGCS1 or HMGCS1 | 1358203
(R)-Mevalonate:NADP+ Oxidoreductase (Coa Acylating) | 2 Nicotinamide Adenine Dinucleotide Phosphate + Coenzyme A + (R)-Mevalonate ⇌ 2 Proton + 2 Nicotinamide Adenine Dinucleotide Phosphate - Reduced + Hydroxymethylglutaryl Coenzyme A | cytosol | 1.1.1.34 | HMGCR | 10698924, 11108725, 12454262, 3745272, 3883347
Hydroxymethylglutaryl Coenzyme A Lyase | Hydroxymethylglutaryl Coenzyme A → Acetyl Coenzyme A + Acetoacetate | peroxisome | 4.1.3.4 | HMGCL | 11111079
Acetyl Coenzyme A C-Acetyltransferase | 2 Acetyl Coenzyme A → Coenzyme A + Acetoacetyl Coenzyme A | peroxisome | 2.3.1.9 | KRT17 | 11108725
(S)-3-Hydroxy-3-Methylglutaryl Coenzyme A Acetoacetyl Coenzyme A-Lyase (Coa-Acetylating) Synthesis And Degradation of Ketone Bodies Valine, Leucine And Isoleucine Degradation | Proton + Coenzyme A + Hydroxymethylglutaryl Coenzyme A ⇌ Acetyl Coenzyme A + Acetoacetyl Coenzyme A + Water | peroxisome | 2.3.3.10 | HMGCS1 | 11087424, 11108725, 1358203, 7893153
Cholesterol Monooxygenase | Oxygen + Proton + Nicotinamide Adenine Dinucleotide Phosphate - Reduced + Cholesterol → Water + Nicotinamide Adenine Dinucleotide Phosphate + 20-Hydroxycholesterol | mitochondrion | 1.14.15.6 | - | 1525048
Squalene Synthase | Proton + Nicotinamide Adenine Dinucleotide Phosphate - Reduced + 2 Farnesyl Diphosphate → Nicotinamide Adenine Dinucleotide Phosphate + 2 Diphosphate + Squalene | endoplasmic reticulum | 2.5.1.21 | FDFT1 | 1318747
Squalene Epoxidase, Endoplasmic Reticular (NADP) | Oxygen + Proton + Nicotinamide Adenine Dinucleotide Phosphate - Reduced + Squalene → Water + Nicotinamide Adenine Dinucleotide Phosphate + Squalene 2,3-Epoxide | endoplasmic reticulum | 1.14.99.7 | SQLE | 1964954
Lanosterol Synthase | Squalene 2,3-Epoxide → Lanosterol | endoplasmic reticulum | 5.4.99.7 | LSS | 17925399, 17925400, 18830876, 18830877
Lanosterol, NADPH:Oxygen Oxidoreductase (14-Methyl Cleaving) | 3 Oxygen + 2 Proton + 3 Nicotinamide Adenine Dinucleotide Phosphate - Reduced + Lanosterol → 4 Water + 3 Nicotinamide Adenine Dinucleotide Phosphate + 4,4-Dimethyl-5Alpha-Cholesta-8,14,24-Trien-3Beta-Ol + Formate | endoplasmic reticulum | 1.14.13.70 | CYP51A1 | 11969204, 7946524
C-14 Sterol Reductase | Proton + Nicotinamide Adenine Dinucleotide Phosphate - Reduced + 4,4-Dimethyl-5Alpha-Cholesta-8,14,24-Trien-3Beta-Ol → Nicotinamide Adenine Dinucleotide Phosphate + 14-Demethyllanosterol | endoplasmic reticulum | 1.3.1.70 | TM7SF2 | 16784888
C-4 Sterol Methyl Oxidase (4, 4-Dimethylzymosterol) | 3 Oxygen + 3 Proton + 3 Nicotinamide Adenine Dinucleotide Phosphate - Reduced + 14-Demethyllanosterol → 4 Water + 3 Nicotinamide Adenine Dinucleotide Phosphate + 4Alpha-Methylzymosterol-4-Carboxylate | endoplasmic reticulum | 4.2.1.17 | MSMO1 | -
C-3 Sterol Dehydrogenase (4-Methylzymosterol) | Nicotinamide Adenine Dinucleotide Phosphate + 4Alpha-Methylzymosterol-4-Carboxylate → Proton + Nicotinamide Adenine Dinucleotide Phosphate - Reduced + Carbon Dioxide + 3-Keto-4-Methylzymosterol | endoplasmic reticulum | - | NSDHL | 10710235, 14506130
C-4 Methyl Sterol Oxidase | Oxygen + Nicotinamide Adenine Dinucleotide Phosphate + 3-Keto-4-Methylzymosterol → Proton + Nicotinamide Adenine Dinucleotide Phosphate - Reduced + Carbon Dioxide + Zymosterol Intermediate 2 | endoplasmic reticulum | - | NSDHL | -
C-3 Sterol Keto Reductase (Zymosterol) | Proton + Nicotinamide Adenine Dinucleotide Phosphate - Reduced + Zymosterol Intermediate 2 → Nicotinamide Adenine Dinucleotide Phosphate + Zymosterol | endoplasmic reticulum | 4.2.1.17 | HSD17B4 | 12829805
24-Dehydrocholesterol Reductase [Precursor] | Zymosterol + Flavin Adenine Dinucleotide Reduced → Flavin Adenine Dinucleotide Oxidized + Cholesta-8(9)-En-3Beta-Ol | endoplasmic reticulum | - | DHCR24 | 17984220, 19520779, 19520780
3-Beta-Hydroxysteroid-Delta (8), Delta (7)-Isomerase | Cholesta-8(9)-En-3Beta-Ol → 5Alpha-Cholest-7-En-3Beta-Ol | endoplasmic reticulum | 5.3.3.5 | EBP | 10391219
Lathosterol Oxidase | Oxygen + Proton + Nicotinamide Adenine Dinucleotide Phosphate - Reduced + 5Alpha-Cholest-7-En-3Beta-Ol → Cholesta-5,7-Dien-3Beta-Ol + 2 Water + Nicotinamide Adenine Dinucleotide Phosphate | endoplasmic reticulum | 1.14.21.6 | SC5D or CYP7A1 | 10344195
7-Dehydrocholesterol Reductase | Cholesta-5,7-Dien-3Beta-Ol + Proton + Nicotinamide Adenine Dinucleotide Phosphate - Reduced → Nicotinamide Adenine Dinucleotide Phosphate + Cholesterol | endoplasmic reticulum | 1.3.1.21 | DHCR7 | 15670717
Acyl Coenzyme A:Cholesterol O-Acyltransferase | Cholesterol + Lauroyl Coenzyme A → Coenzyme A + Cholest-5-En-3Beta-Yl Dodecanoate | endoplasmic reticulum | 2.3.1.26 | SOAT1 or SOAT2 | -
Steryl-Ester Acylhydrolase | Water + Cholest-5-En-3Beta-Yl Dodecanoate → Proton + Cholesterol + Dodecanoic Acid | endoplasmic reticulum | 3.1.1.13 | LIPA or CEL | -
Acyl Coenzyme A:Cholesterol O-Acyltransferase | Cholesterol + Tridecanoyl Coenzyme A → Coenzyme A + Cholesterol-Ester-Tridec | endoplasmic reticulum | 2.3.1.26 | SOAT1 or SOAT2 | -
Steryl-Ester Acylhydrolase | Water + Cholesterol-Ester-Tridec → Proton + Cholesterol + Tridecanoic Acid | endoplasmic reticulum | 3.1.1.13 | LIPA or CEL | -
Acyl Coenzyme A:Cholesterol O-Acyltransferase | Cholesterol + Myristoyl Coenzyme A → Coenzyme A + Cholest-5-En-3Beta-Yl Tetradecanoate | endoplasmic reticulum | 2.3.1.26 | SOAT1 or SOAT2 | -
Steryl-Ester Acylhydrolase | Water + Cholest-5-En-3Beta-Yl Tetradecanoate → Proton + Cholesterol + Tetradecanoic Acid | endoplasmic reticulum | 3.1.1.13 | LIPA or CEL | -
Acyl Coenzyme A:Cholesterol O-Acyltransferase | Cholesterol + 9E-Tetradecenoyl Coenzyme A → Coenzyme A + Cholest-5-En-3B-Yl (9Z-Tetradecenoate) | endoplasmic reticulum | 2.3.1.26 | SOAT1 or SOAT2 | -
Steryl-Ester Acylhydrolase | Water + Cholest-5-En-3B-Yl (9Z-Tetradecenoate) → Proton + Cholesterol + 9E-Tetradecenoic Acid (N-C14:1) | endoplasmic reticulum | 3.1.1.13 | LIPA or CEL | -
Acyl Coenzyme A:Cholesterol O-Acyltransferase | Cholesterol + Cis-Myrist-7-Enoyl Coenzyme A → Coenzyme A + Cholesterol-Ester-7-Tetrade | endoplasmic reticulum | 2.3.1.26 | SOAT1 or SOAT2 | -
Steryl-Ester Acylhydrolase | Water + Cholesterol-Ester-7-Tetrade → Proton + Cholesterol + 7Z-Tetradecenoic Acid | endoplasmic reticulum | 3.1.1.13 | LIPA or CEL | -
Acyl Coenzyme A:Cholesterol O-Acyltransferase | Cholesterol + 5Z-Tetradecenoyl Coenzyme A → Coenzyme A + Cholesterol-Ester-5-Tetra | endoplasmic reticulum | 2.3.1.26 | SOAT1 or SOAT2 | -
Steryl-Ester Acylhydrolase | Water + Cholesterol-Ester-5-Tetra → Proton + Cholesterol + 5Z-Tetradecenoic Acid | endoplasmic reticulum | 3.1.1.13 | LIPA or CEL | -
Acyl Coenzyme A:Cholesterol O-Acyltransferase | Cholesterol + Pentadecanoyl Coenzyme A → Coenzyme A + Cholest-5-En-3B-Yl (Pentadecanoate) | endoplasmic reticulum | 2.3.1.26 | SOAT1 or SOAT2 | -
Steryl-Ester Acylhydrolase | Water + Cholest-5-En-3B-Yl (Pentadecanoate) → Proton + Cholesterol + Pentadecanoic Acid | endoplasmic reticulum | 3.1.1.13 | LIPA or CEL | -
Acyl Coenzyme A:Cholesterol O-Acyltransferase | Cholesterol + 7Z-Hexadecenoyl Coenzyme A → Coenzyme A + Cholesterol-Ester-7-Hexa | endoplasmic reticulum | 2.3.1.26 | SOAT1 or SOAT2 | -
Steryl-Ester Acylhydrolase | Water + Cholesterol-Ester-7-Hexa → Proton + Cholesterol + 7Z-Hexadecenoic Acid | endoplasmic reticulum | 3.1.1.13 | LIPA or CEL | -
Acyl Coenzyme A:Cholesterol O-Acyltransferase | Cholesterol + Heptadecanoyl Coenzyme A → Coenzyme A + Cholest-5-En-3B-Yl (Heptadecanoate) | endoplasmic reticulum | 2.3.1.26 | SOAT1 or SOAT2 | -
Steryl-Ester Acylhydrolase | Water + Cholest-5-En-3B-Yl (Heptadecanoate) → Proton + Cholesterol + Margaric Acid | endoplasmic reticulum | 3.1.1.13 | LIPA or CEL | -
Acyl Coenzyme A:Cholesterol O-Acyltransferase | Cholesterol + 10Z-Heptadecenoyl Coenzyme A → Coenzyme A + Cholest-5-En-3B-Yl (9Z-Heptadecenoate) | endoplasmic reticulum | 2.3.1.26 | SOAT1 or SOAT2 | -
Steryl-Ester Acylhydrolase | Water + Cholest-5-En-3B-Yl (9Z-Heptadecenoate) → Proton + Cholesterol + 10Z-Heptadecenoic Acid | endoplasmic reticulum | 3.1.1.13 | LIPA or CEL | -
Acyl Coenzyme A:Cholesterol O-Acyltransferase | Cholesterol + 9Z-Heptadecenoyl Coenzyme A → Coenzyme A + Cholesterol-Ester-9-Heptade | endoplasmic reticulum | 2.3.1.26 | SOAT1 or SOAT2 | -
Steryl-Ester Acylhydrolase | Water + Cholesterol-Ester-9-Heptade → Proton + Cholesterol + 9Z-Heptadecenoic Acid | endoplasmic reticulum | 3.1.1.13 | LIPA or CEL | -
Acyl Coenzyme A:Cholesterol O-Acyltransferase | Cholesterol + 13Z-Octadecenoyl Coenzyme A → Coenzyme A + Cholesterol-Ester-13-Octade | endoplasmic reticulum | 2.3.1.26 | SOAT1 or SOAT2 | -
Steryl-Ester Acylhydrolase | Water + Cholesterol-Ester-13-Octade → Proton + Cholesterol + 13Z-Octadecenoic Acid | endoplasmic reticulum | 3.1.1.13 | LIPA or CEL | -
Acyl Coenzyme A:Cholesterol O-Acyltransferase | Cholesterol + 11Z-Octadecenoyl Coenzyme A → Coenzyme A + Cholesterol-Ester-Cis-Vac | endoplasmic reticulum | 2.3.1.26 | SOAT1 or SOAT2 | -
Steryl-Ester Acylhydrolase | Water + Cholesterol-Ester-Cis-Vac → Proton + Cholesterol + Vaccenic Acid | endoplasmic reticulum | 3.1.1.13 | LIPA or CEL | -
Acyl Coenzyme A:Cholesterol O-Acyltransferase | Cholesterol + 9E-Octadecenoic Acid → Coenzyme A + Cholesterol-Ester-9-Octa | endoplasmic reticulum | 2.3.1.26 | SOAT1 or SOAT2 | -
Steryl-Ester Acylhydrolase | Water + Cholesterol-Ester-9-Octa → Proton + Cholesterol + (9E)-Octadecenoic Acid | endoplasmic reticulum | 3.1.1.13 | LIPA or CEL | -
Acyl Coenzyme A:Cholesterol O-Acyltransferase | Cholesterol + (6Z,9Z)-Octadecadienoyl Coenzyme A → Coenzyme A + Cholesterol-Ester-6,9-Octa | endoplasmic reticulum | 2.3.1.26 | SOAT1 or SOAT2 | -
Steryl-Ester Acylhydrolase | Water + Cholesterol-Ester-6,9-Octa → Proton + Cholesterol + Linoelaidic Acid (All Trans C18:2) | endoplasmic reticulum | 3.1.1.13 | LIPA or CEL | -
Acyl Coenzyme A:Cholesterol O-Acyltransferase | Cholesterol + Nonadecanoyl Coenzyme A → Coenzyme A + Cholest-5-En-3Beta-Yl Nonadecanoate | endoplasmic reticulum | 2.3.1.26 | SOAT1 or SOAT2 | -
Steryl-Ester Acylhydrolase | Water + Cholest-5-En-3Beta-Yl Nonadecanoate → Proton + Cholesterol + Nonadecanoic Acid | endoplasmic reticulum | 3.1.1.13 | LIPA or CEL | -
Acyl Coenzyme A:Cholesterol O-Acyltransferase | Cholesterol + Arachidoyl Coenzyme A → Coenzyme A + Cholest-5-En-3Beta-Yl Eicosanoate | endoplasmic reticulum | 2.3.1.26 | SOAT1 or SOAT2 | -
Steryl-Ester Acylhydrolase | Water + Cholest-5-En-3Beta-Yl Eicosanoate → Proton + Cholesterol + Arachidic Acid | endoplasmic reticulum | 3.1.1.13 | LIPA or CEL | -
Acyl Coenzyme A:Cholesterol O-Acyltransferase | Cholesterol + 13Z-Eicosenoyl Coenzyme A → Coenzyme A + Cholesterol-Ester-13-Eicose | endoplasmic reticulum | 2.3.1.26 | SOAT1 or SOAT2 | -
Steryl-Ester Acylhydrolase | Water + Cholesterol-Ester-13-Eicose → Proton + Cholesterol + 13Z-Eicosenoic Acid | endoplasmic reticulum | 3.1.1.13 | LIPA or CEL | -
Acyl Coenzyme A:Cholesterol O-Acyltransferase | Cholesterol + 11Z-Eicosenoyl Coenzyme A → Coenzyme A + Cholest-5-En-3Beta-Yl (11Z-Eicosenoate) | endoplasmic reticulum | 2.3.1.26 | SOAT1 or SOAT2 | -
Steryl-Ester Acylhydrolase | Water + Cholest-5-En-3Beta-Yl (11Z-Eicosenoate) → Proton + Cholesterol + 11-Cis-Eicosenoate | endoplasmic reticulum | 3.1.1.13 | LIPA or CEL | -
Acyl Coenzyme A:Cholesterol O-Acyltransferase | Cholesterol + 9Z-Eicosenoyl Coenzyme A → Coenzyme A + Cholesterol-Ester-9-Eicose | endoplasmic reticulum | 2.3.1.26 | SOAT1 or SOAT2 | -
Steryl-Ester Acylhydrolase | Water + Cholesterol-Ester-9-Eicose → Proton + Cholesterol + 9Z-Eicosenoic Acid | endoplasmic reticulum | 3.1.1.13 | LIPA or CEL | -
Acyl Coenzyme A:Cholesterol O-Acyltransferase | Cholesterol + 8Z,11Z-Eicosadienoyl Coenzyme A → Coenzyme A + Cholesterol-Ester-8,11-Eico | endoplasmic reticulum | 2.3.1.26 | SOAT1 or SOAT2 | -
Steryl-Ester Acylhydrolase | Water + Cholesterol-Ester-8,11-Eico → Proton + Cholesterol + 8Z,11Z-Eicosadienoic Acid | endoplasmic reticulum | 3.1.1.13 | LIPA or CEL | -
Acyl Coenzyme A:Cholesterol O-Acyltransferase | Cholesterol + 5Z,8Z,11Z-Eicosatrienoyl Coenzyme A → Coenzyme A + Cholesterol-Ester-5,8,11-Eico | endoplasmic reticulum | 2.3.1.26 | SOAT1 or SOAT2 | -
Steryl-Ester Acylhydrolase | Water + Cholesterol-Ester-5,8,11-Eico → Cholesterol + 5Z,8Z,11Z-Eicosatrienoic Acid | endoplasmic reticulum | 3.1.1.13 | LIPA or CEL | -
Acyl Coenzyme A:Cholesterol O-Acyltransferase | Cholesterol + Heneicosanoyl Coenzyme A → Coenzyme A + Cholesterol-Ester-Heneico | endoplasmic reticulum | 2.3.1.26 | SOAT1 or SOAT2 | -
Steryl-Ester Acylhydrolase | Water + Cholesterol-Ester-Heneico → Proton + Cholesterol + Heneicosanoic Acid | endoplasmic reticulum | 3.1.1.13 | LIPA or CEL | -
Acyl Coenzyme A:Cholesterol O-Acyltransferase | Cholesterol + Docosanoyl Coenzyme A → Coenzyme A + Cholest-5-En-3Beta-Yl Docosanoate | endoplasmic reticulum | 2.3.1.26 | SOAT1 or SOAT2 | -
Steryl-Ester Acylhydrolase | Water + Cholest-5-En-3Beta-Yl Docosanoate → Proton + Cholesterol + Docosanoic Acid | endoplasmic reticulum | 3.1.1.13 | LIPA or CEL | -
Acyl Coenzyme A:Cholesterol O-Acyltransferase | Cholesterol + Docosenoyl Coenzyme A → Coenzyme A + Cholest-5-En-3B-Yl (13Z-Docosenoate) | endoplasmic reticulum | 2.3.1.26 | SOAT1 or SOAT2 | -
Steryl-Ester Acylhydrolase | Water + Cholest-5-En-3B-Yl (13Z-Docosenoate) → Proton + Cholesterol + 13-Docosenoate | endoplasmic reticulum | 3.1.1.13 | LIPA or CEL | -
Acyl Coenzyme A:Cholesterol O-Acyltransferase | Cholesterol + 11Z-Docosenoyl Coenzyme A → Coenzyme A + Cholesterol-Ester-11-Docose | endoplasmic reticulum | 2.3.1.26 | SOAT1 or SOAT2 | -
Steryl-Ester Acylhydrolase | Water + Cholesterol-Ester-11-Docose → Proton + Cholesterol + 11Z-Docosenoic Acid | endoplasmic reticulum | 3.1.1.13 | LIPA or CEL | -
Acyl Coenzyme A:Cholesterol O-Acyltransferase | Cholesterol + Tricosanoyl Coenzyme A → Coenzyme A + Cholesterol-Ester-Trico | endoplasmic reticulum | 2.3.1.26 | SOAT1 or SOAT2 | -
Steryl-Ester Acylhydrolase | Water + Cholesterol-Ester-Trico → Proton + Cholesterol + Tricosanoic Acid | endoplasmic reticulum | 3.1.1.13 | LIPA or CEL | -
Acyl Coenzyme A:Cholesterol O-Acyltransferase | Cholesterol + Tetracosanoyl Coenzyme A → Coenzyme A + Cholesterol-Ester-Tetraco | endoplasmic reticulum | 2.3.1.26 | SOAT1 or SOAT2 | -
Steryl-Ester Acylhydrolase | Water + Cholesterol-Ester-Tetraco → Proton + Cholesterol + Lignocerate | endoplasmic reticulum | 3.1.1.13 | LIPA or CEL | -
Acyl Coenzyme A:Cholesterol O-Acyltransferase | Cholesterol + Cis-15-Tetracosenoyl Coenzyme A → Coenzyme A + Cholest-5-En-3Beta-Yl (15Z-Tetracosenoate) | endoplasmic reticulum | 2.3.1.26 | SOAT1 or SOAT2 | -
Steryl-Ester Acylhydrolase | Water + Cholest-5-En-3Beta-Yl (15Z-Tetracosenoate) → Proton + Cholesterol + Nervonic Acid | endoplasmic reticulum | 3.1.1.13 | LIPA or CEL | -
Acyl Coenzyme A:Cholesterol O-Acyltransferase | Cholesterol + Hexacosanoyl Coenzyme A → Coenzyme A + Cholesterol-Ester-Hexacosa | endoplasmic reticulum | 2.3.1.26 | SOAT1 or SOAT2 | -
Steryl-Ester Acylhydrolase | Water + Cholesterol-Ester-Hexacosa → Proton + Cholesterol + Cerotic Acid | endoplasmic reticulum | 3.1.1.13 | LIPA or CEL | -
Acyl Coenzyme A:Cholesterol O-Acyltransferase | Cholesterol + 17Z-Hexacosenoyl Coenzyme A → Coenzyme A + Cholesterol-Ester-Hexecose | endoplasmic reticulum | 2.3.1.26 | SOAT1 or SOAT2 | -
Steryl-Ester Acylhydrolase | Water + Cholesterol-Ester-Hexecose → Proton + Cholesterol + 17Z-Hexacosenoic Acid | endoplasmic reticulum | 3.1.1.13 | LIPA or CEL | -
Acyl Coenzyme A:Cholesterol O-Acyltransferase | Cholesterol + Stearidonoyl Coenzyme A → Coenzyme A + Cholesterol-Ester-6,9,12,15-Octa | endoplasmic reticulum | 2.3.1.26 | SOAT1 or SOAT2 | -
Steryl-Ester Acylhydrolase | Water + Cholesterol-Ester-6,9,12,15-Octa → Proton + Cholesterol + Stearidonic Acid C18:4, N-3 | endoplasmic reticulum | 3.1.1.13 | LIPA or CEL | -
Acyl Coenzyme A:Cholesterol O-Acyltransferase | Cholesterol + (8Z,11Z,14Z,17Z)-Eicosatetraenoyl Coenzyme A → Coenzyme A + Cholesterol-Ester-8,11,14,17-Eico | endoplasmic reticulum | 2.3.1.26 | SOAT1 or SOAT2 | -
Steryl-Ester Acylhydrolase | Water + Cholesterol-Ester-8,11,14,17-Eico → Proton + Cholesterol + Omega-3-Arachidonic Acid | endoplasmic reticulum | 3.1.1.13 | LIPA or CEL | -
Acyl Coenzyme A:Cholesterol O-Acyltransferase | Cholesterol + Eicosa-5,8,11,14,17-All-Cis-Pentaenoyl Coenzyme A → Coenzyme A + Cholest-5-En-3Beta-Yl (5Z,8Z,11Z,14Z,17Z-Eicosapentaenoate) | endoplasmic reticulum | 2.3.1.26 | SOAT1 or SOAT2 | -
Steryl-Ester Acylhydrolase | Water + Cholest-5-En-3Beta-Yl (5Z,8Z,11Z,14Z,17Z-Eicosapentaenoate) → Proton + Cholesterol + Timnodonic Acid C20:5, N-3 | endoplasmic reticulum | 3.1.1.13 | LIPA or CEL | -
Acyl Coenzyme A:Cholesterol O-Acyltransferase | Cholesterol + Docosa-7,10,13,16,19-All-Cis-Pentaenoyl Coenzyme A → Coenzyme A + Cholest-5-En-3Beta-Yl (7Z,10Z,13Z,16Z,19Z-Docosapentaenoate) | endoplasmic reticulum | 2.3.1.26 | SOAT1 or SOAT2 | -
Steryl-Ester Acylhydrolase | Water + Cholest-5-En-3Beta-Yl (7Z,10Z,13Z,16Z,19Z-Docosapentaenoate) → Proton + Cholesterol + Docosapentaenoic Acid | endoplasmic reticulum | 3.1.1.13 | LIPA or CEL | -
Acyl Coenzyme A:Cholesterol O-Acyltransferase | Cholesterol + (9Z,12Z,15Z,18Z,21Z)-Tetracosapentaenoyl Coenzyme A → Coenzyme A + Cholesterol-Ester-9,12,15,18,21-Tetra | endoplasmic reticulum | 2.3.1.26 | SOAT1 or SOAT2 | -
Steryl-Ester Acylhydrolase | Water + Cholesterol-Ester-9,12,15,18,21-Tetra → Proton + Cholesterol + 9Z,12Z,15Z,18Z,21Z-Tetracosapentaenoic Acid | endoplasmic reticulum | 3.1.1.13 | LIPA or CEL | -
Acyl Coenzyme A:Cholesterol O-Acyltransferase | Cholesterol + Tetracosa-6,9,12,15,18,21-All-Cis-Hexaenoyl Coenzyme A → Coenzyme A + Cholesterol-Ester-6,9,12,15,18,21-Tetra | endoplasmic reticulum | 2.3.1.26 | SOAT1 or SOAT2 | -
Steryl-Ester Acylhydrolase | Water + Cholesterol-Ester-6,9,12,15,18,21-Tetra → Proton + Cholesterol + 6Z,9Z,12Z,15Z,18Z,21Z-Tetracosahexaenoic Acid | endoplasmic reticulum | 3.1.1.13 | LIPA or CEL | -
Acyl Coenzyme A:Cholesterol O-Acyltransferase | Cholesterol + Cervonyl Coenzyme A → Coenzyme A + Cholest-5-En-3Beta-Yl (4Z,7Z,10Z,13Z,16Z,19Z-Docosahexaenoate) | endoplasmic reticulum | 2.3.1.26 | SOAT1 or SOAT2 | -
Steryl-Ester Acylhydrolase | Water + Cholest-5-En-3Beta-Yl (4Z,7Z,10Z,13Z,16Z,19Z-Docosahexaenoate) → Proton + Cholesterol + Cervonic Acid, C22:6 N-3 | endoplasmic reticulum | 3.1.1.13 | LIPA or CEL | -
Acyl Coenzyme A:Cholesterol O-Acyltransferase | Cholesterol + 11Z,14Z,17Z-Eicosatrienoyl Coenzyme A → Coenzyme A + Cholesterol-Ester-11,14,17-Eico | endoplasmic reticulum | 2.3.1.26 | SOAT1 or SOAT2 | -
Steryl-Ester Acylhydrolase | Water + Cholesterol-Ester-11,14,17-Eico → Proton + Cholesterol + 11Z,14Z,17Z-Eicosatrienoic Acid | endoplasmic reticulum | 3.1.1.13 | LIPA or CEL | -
Acyl Coenzyme A:Cholesterol O-Acyltransferase | Cholesterol + 13Z,16Z,19Z-Docosatrienoyl Coenzyme A → Coenzyme A + Cholesterol-Ester-13,16,19-Doco | endoplasmic reticulum | 2.3.1.26 | SOAT1 or SOAT2 | -
Steryl-Ester Acylhydrolase | Water + Cholesterol-Ester-13,16,19-Doco → Proton + Cholesterol + 13Z,16Z,19Z-Docosatrienoic Acid | endoplasmic reticulum | 3.1.1.13 | LIPA or CEL | -
Acyl Coenzyme A:Cholesterol O-Acyltransferase | Cholesterol + Dihomo-Gamma-Linolenyl Coenzyme A → Coenzyme A + Cholest-5-En-3Beta-Yl (8Z,11Z,14Z-Eicosatrienoate) | endoplasmic reticulum | 2.3.1.26 | SOAT1 or SOAT2 | -
Steryl-Ester Acylhydrolase | Water + Cholest-5-En-3Beta-Yl (8Z,11Z,14Z-Eicosatrienoate) → Proton + Cholesterol + Dihomo-Gamma-Linolenate | endoplasmic reticulum | 3.1.1.13 | LIPA or CEL | -
Acyl Coenzyme A:Cholesterol O-Acyltransferase | Cholesterol + Adrenoyl Coenzyme A → Coenzyme A + Cholest-5-En-3Beta-Yl (7Z,10Z,13Z,16Z-Docosatetraenoate) | endoplasmic reticulum | 2.3.1.26 | SOAT1 or SOAT2 | -
Steryl-Ester Acylhydrolase | Water + Cholest-5-En-3Beta-Yl (7Z,10Z,13Z,16Z-Docosatetraenoate) → Proton + Cholesterol + Adrenic Acid | endoplasmic reticulum | 3.1.1.13 | LIPA or CEL | -
Acyl Coenzyme A:Cholesterol O-Acyltransferase | Cholesterol + (9Z,12Z,15Z,18Z)-Tetracosatetraenoyl Coenzyme A → Coenzyme A + Cholesterol-Ester-9,12,15,18-Tetraco | endoplasmic reticulum | 2.3.1.26 | SOAT1 or SOAT2 | -
Steryl-Ester Acylhydrolase | Water + Cholesterol-Ester-9,12,15,18-Tetraco → Proton + Cholesterol + 9Z,12Z,15Z,18Z-Tetracosatetraenoic Acid | endoplasmic reticulum | 3.1.1.13 | LIPA or CEL | -
Acyl Coenzyme A:Cholesterol O-Acyltransferase | Cholesterol + Tetracosa-6,9,12,15,18-All-Cis-Pentaenoyl Coenzyme A → Coenzyme A + Cholesterol-Ester-6,9,12,15,18-Tetraco | endoplasmic reticulum | 2.3.1.26 | SOAT1 or SOAT2 | -
Steryl-Ester Acylhydrolase | Water + Cholesterol-Ester-6,9,12,15,18-Tetraco → Proton + Cholesterol + 6Z,9Z,12Z,15Z,18Z-Tetracosapentaenoic Acid | endoplasmic reticulum | 3.1.1.13 | LIPA or CEL | -
Acyl Coenzyme A:Cholesterol O-Acyltransferase | Cholesterol + (4Z,7Z,10Z,13Z,16Z)-Docosapentaenoyl Coenzyme A → Coenzyme A + Cholesterol-Ester-4,7,10,13,16-Docosa | endoplasmic reticulum | 2.3.1.26 | SOAT1 or SOAT2 | -
Steryl-Ester Acylhydrolase | Water + Cholesterol-Ester-4,7,10,13,16-Docosa → Proton + Cholesterol + (4Z,7Z,10Z,13Z,16Z)-Docosa-4,7,10,13,16-Pentaenoic Acid | endoplasmic reticulum | 3.1.1.13 | LIPA or CEL | -
Acyl Coenzyme A:Cholesterol O-Acyltransferase | Cholesterol + (11Z,14Z)-Icosadienoyl Coenzyme A → Coenzyme A + Cholest-5-En-3Beta-Yl (11Z,14Z-Eicosadienoate) | endoplasmic reticulum | 2.3.1.26 | SOAT1 or SOAT2 | -
Steryl-Ester Acylhydrolase | Water + Cholest-5-En-3Beta-Yl (11Z,14Z-Eicosadienoate) → Proton + Cholesterol + 11Z,14Z-Eicosadienoic Acid | endoplasmic reticulum | 3.1.1.13 | LIPA or CEL | -
Acyl Coenzyme A:Cholesterol O-Acyltransferase | Cholesterol + 13Z,16Z-Docosadienoyl Coenzyme A → Coenzyme A + Cholest-5-En-3Beta-Yl (13Z,16Z-Docosadienoate) | endoplasmic reticulum | 2.3.1.26 | SOAT1 or SOAT2 | -
Steryl-Ester Acylhydrolase | Water + Cholest-5-En-3Beta-Yl (13Z,16Z-Docosadienoate) → Proton + Cholesterol + 13Z,16Z-Docosadienoic Acid | endoplasmic reticulum | 3.1.1.13 | LIPA or CEL | -
Lanosterol D24-Reductase | Nicotinamide Adenine Dinucleotide Phosphate + 5Alpha-Cholest-7-En-3Beta-Ol ⇌ Proton + Nicotinamide Adenine Dinucleotide Phosphate - Reduced + 5Alpha-Cholesta-7,24-Dien-3Beta-Ol | endoplasmic reticulum | 1.3.1.72 | DHCR24 | 7946524
24-Dehydrocholesterol Reductase [Precursor] | Flavin Adenine Dinucleotide Reduced + 5Alpha-Cholesta-7,24-Dien-3Beta-Ol → Flavin Adenine Dinucleotide Oxidized + 5Alpha-Cholest-7-En-3Beta-Ol | endoplasmic reticulum | 2.3.1.42 | DHCR24 or CYP7A1 | 17984220, 19520779, 19520780
Lathosterol Oxidase | Oxygen + Proton + Nicotinamide Adenine Dinucleotide Phosphate - Reduced + 5Alpha-Cholesta-7,24-Dien-3Beta-Ol → 2 Water + Nicotinamide Adenine Dinucleotide Phosphate + Cholesta-5,7,24-Trien-3Beta-Ol | endoplasmic reticulum | 1.3.3.2 | SC5D | 10344195
7-Dehydrocholesterol Reductase | Proton + Nicotinamide Adenine Dinucleotide Phosphate - Reduced + Cholesta-5,7,24-Trien-3Beta-Ol → Nicotinamide Adenine Dinucleotide Phosphate + Desmosterol | endoplasmic reticulum | 1.3.1.21 | DHCR7 | 9465114
24-Dehydrocholesterol Reductase [Precursor] | Flavin Adenine Dinucleotide Reduced + Desmosterol → Cholesterol + Flavin Adenine Dinucleotide Oxidized | endoplasmic reticulum | 2.3.1.42 | DHCR24 | 17984220, 19520779, 19520780
3-Beta-Hydroxysteroid-Delta (8), Delta (7)-Isomerase | Zymosterol → 5Alpha-Cholesta-7,24-Dien-3Beta-Ol | endoplasmic reticulum | 5.3.3.5 | EBP | 10391219
Delta24-Sterol Reductase | Proton + Nicotinamide Adenine Dinucleotide Phosphate - Reduced + Zymosterol → Nicotinamide Adenine Dinucleotide Phosphate + Cholesta-8(9)-En-3Beta-Ol | endoplasmic reticulum | 1.3.1.72 | DHCR24 | 12162789, 9291139, 9638657
C-4 Methyl Sterol Oxidase | Oxygen + 3-Keto-4-Methylzymosterol + Nicotinamide Adenine Dinucleotide → Proton + Carbon Dioxide + Nicotinamide Adenine Dinucleotide - Reduced + Zymosterol Intermediate 2 | endoplasmic reticulum | - | MSMO1 or NSDHL | -
C-3 Sterol Dehydrogenase (4-Methylzymosterol) | 4Alpha-Methylzymosterol-4-Carboxylate + Nicotinamide Adenine Dinucleotide → Proton + Carbon Dioxide + 3-Keto-4-Methylzymosterol + Nicotinamide Adenine Dinucleotide - Reduced | endoplasmic reticulum | 5.3.3.1 | NSDHL | 12829805
Presqualene Diphosphate:Farnesyl-Diphosphate Farnesyltransferase | Proton + Nicotinamide Adenine Dinucleotide Phosphate - Reduced + Presqualene Diphosphate ⇌ Nicotinamide Adenine Dinucleotide Phosphate + Diphosphate + Squalene | endoplasmic reticulum | 2.5.1.21 | FDFT1 | 10449533, 1527001, 7864626, 8509416
Farnesyl-Diphosphate:Farnesyl-Diphosphate Farnesyltransferase | 2 Farnesyl Diphosphate ⇌ Diphosphate + Presqualene Diphosphate | endoplasmic reticulum | 2.5.1.21 | FDFT1 | 11108725, 1527001, 17180682, 7864626, 8509416
Lecithin-Cholesterol Acyltransferase, Formation of 1-Myristoylglycerophosphocholine | Cholesterol + Phosphatidylcholine → Cholesterol Ester + 1-Myristoylglycerophosphocholine | extracellular space | 2.3.1.43 | LCAT | 22566575
Lecithin-Cholesterol Acyltransferase, Formation of 1-Oleoylglycerophosphocholine (Delta 9) | Cholesterol + Phosphatidylcholine → Cholesterol Ester + 1-Oleoylglycerophosphocholine (Delta 9) | extracellular space | 2.3.1.43 | LCAT | 22566575
Lecithin-Cholesterol Acyltransferase, Formation of 1-Oleoylglycerophosphoethanolamine (Delta 9) | Cholesterol + Phosphatidylethanolamine → Cholesterol Ester + 1-Oleoylglycerophosphoethanolamine (Delta 9) | extracellular space | 2.3.1.43 | LCAT | 22566575
Lecithin-Cholesterol Acyltransferase, Formation of 1-Palmitoleoylglycerophosphocholine (Delta 9) | Cholesterol + Phosphatidylcholine → Cholesterol Ester + 1-Palmitoleoylglycerophosphocholine (Delta 9) | extracellular space | 2.3.1.43 | LCAT | 22566575
Lecithin-Cholesterol Acyltransferase, Formation of 1-Palmitoylglycerophosphocholine | Cholesterol + Phosphatidylcholine → Cholesterol Ester + 1-Palmitoylglycerophosphocholine | extracellular space | 2.3.1.43 | LCAT | 22566575
Lecithin-Cholesterol Acyltransferase, Formation of 1-Palmitoylglycerophosphoethanolamine | Cholesterol + Phosphatidylethanolamine → Cholesterol Ester + 1-Palmitoylglycerophosphoethanolamine | extracellular space | 2.3.1.43 | LCAT | 22566575
Lecithin-Cholesterol Acyltransferase, Formation of 1-Palmitoylglycerophosphoinositol | Cholesterol + 1-Phosphatidyl-1D-Myo-Inositol → Cholesterol Ester + 1-Palmitoylglycerophosphoinositol | extracellular space | 2.3.1.43 | LCAT | 22566575
Lecithin-Cholesterol Acyltransferase, Formation of 1-Stearoylglycerophosphocholine | Cholesterol + Phosphatidylcholine → Cholesterol Ester + 1-Stearoylglycerophosphocholine | extracellular space | 2.3.1.43 | LCAT | 22566575
Lecithin-Cholesterol Acyltransferase, Formation of 1-Stearoylglycerophosphoethanolamine | Cholesterol + Phosphatidylethanolamine → Cholesterol Ester + 1-Stearoylglycerophosphoethanolamine | extracellular space | 2.3.1.43 | LCAT | 22566575
Lecithin-Cholesterol Acyltransferase, Formation of 1-Stearoylglycerophosphoinositol | Cholesterol + 1-Phosphatidyl-1D-Myo-Inositol → Cholesterol Ester + 1-Stearoylglycerophosphoinositol | extracellular space | 2.3.1.43 | LCAT | 22566575
Lecithin-Cholesterol Acyltransferase, Formation of 2-Linoleoylglycerophosphocholine | Cholesterol + Phosphatidylcholine → Cholesterol Ester + 2-Linoleoylglycerophosphocholine | extracellular space | 2.3.1.43 | LCAT | 22566575